One subsystem of Lactobacillus plantarum strain DietG20.2.2_EE (Tjmoutinho/Lactobacillus), a genome-scale metabolic model of Lactiplantibacillus plantarum: 7 reactions and 6 genes.
The model file names no subsystems; reactions are grouped by the subsystem or pathway that their identifiers have in BiGG, VMH, KEGG or MetaCyc, so a group may be only a fragment of its pathway.

1. UDP-N-acetylmuramoyl-L-alanyl-D-glutamate:L-lysine gamma-ligase (ADP-forming), EC 6.3.2.7
   ATP + L-Lysine + UDP-N-acetylmuramoyl-L-alanyl-D-glutamate ⇌ ADP + Phosphate + H+ + UDP-N-acetylmuramoyl-L-alanyl-D-glutamyl-L-lysine  (cytosol)
   Genes: 1590_._615_._peg_._462

2. Undecaprenyl-diphosphate phosphohydrolase, EC 3.6.1.27
   H2O + Bactoprenyl diphosphate → Phosphate + 2 H+ + Undecaprenylphosphate  (cytosol)
   Genes: 1590_._615_._peg_._2497

3. UDPMurAc(oyl-L-Ala-D-gamma-Glu-L-Lys-D-Ala-D-Ala):undecaprenyl-phosphate phospho-N-acetylmuramoyl-pentapeptide-transferase, EC 2.7.8.13
   Undecaprenylphosphate + UDPMurAc(oyl-L-Ala-D-gamma-Glu-L-Lys-D-Ala-D-Ala) ⇌ UMP + MurAc(oyl-L-Ala-D-gamma-Glu-L-Lys-D-Ala-D-Ala)-diphospho- undecaprenol  (cytosol)
   Genes: 1590_._615_._peg_._1097

4. UDP-N-acetylmuramoyl-L-alanyl-gamma-D-glutamyl-meso-2,6-diaminopimeloyl-D-alanyl-D-alanine:undecaprenyl-phosphate phospho-N-acetylmuramoyl-pentapeptide-transferase, EC 2.7.8.13
   Undecaprenylphosphate + UDP-N-acetylmuramoyl-L-alanyl-D-glutamyl-6-carboxy-L-lysyl-D-alanyl- D-alanine ⇌ UMP + Undecaprenyl-diphospho-N-acetylmuramoyl-L-alanyl-D-glutamyl-meso-2-6-diaminopimeloyl-D-alanyl-D-alanine  (cytosol)
   Genes: 1590_._615_._peg_._1097

5. UDP-N-acetyl-D-glucosamine:undecaprenyl-diphospho-N-acetylmuramoyl-L-alanyl-gamma-D-glutamyl-meso-2,6-diaminopimeloyl-D-alanyl-D-alanine 4-beta-N-acetylglucosaminlytransferase, EC 2.4.1.227
   UDP-N-acetylglucosamine + Undecaprenyl-diphospho-N-acetylmuramoyl-L-alanyl-D-glutamyl-meso-2-6-diaminopimeloyl-D-alanyl-D-alanine ⇌ UDP + Undecaprenyl-diphospho-N-acetylmuramoyl--N-acetylglucosamine-L-ala-D-glu-meso-2-6-diaminopimeloyl-D-ala-D-ala  (cytosol)
   Genes: 1590_._615_._peg_._1095

6. UDP-N-acetyl-D-glucosamine:N-acetyl-alpha-D-muramyl(oyl-L-Ala-gamma-D-Glu-L-Lys-D-Ala-D-Ala)-diphosphoundecaprenol 4-beta-N-acetylglucosaminlytransferase, EC 2.4.1.227
   UDP-N-acetylglucosamine + MurAc(oyl-L-Ala-D-gamma-Glu-L-Lys-D-Ala-D-Ala)-diphospho- undecaprenol ⇌ UDP + Undecaprenyl-diphospho-N-acetylmuramoyl-(N-acetylglucosamine)-L-alanyl-gamma-D-glutamyl-L-lysyl-D-alanyl-D-alanine  (cytosol)
   Genes: 1590_._615_._peg_._1095

7. Undecaprenyl-diphospho-N-acetylmuramoyl-(N-acetylglucosamine)-L-alanyl-gamma-D-glutamyl-L-lysyl-D-alanyl-D-alanine:ammonia ligase (ADP-forming), EC 6.3.5.-
   ATP + NH3 + Undecaprenyl-diphospho-N-acetylmuramoyl-(N-acetylglucosamine)-L-alanyl-gamma-D-glutamyl-L-lysyl-D-alanyl-D-alanine → ADP + Phosphate + H+ + Undecaprenyl-diphospho-N-acetylmuramoyl-(N-acetylglucosamine)-L-alanyl-D-isoglutaminyl-L-lysyl-D-alanyl-D-alanine  (cytosol)
   Genes: 1590_._615_._peg_._450 or 1590_._615_._peg_._451

Genes: 1590_._615_._peg_._1095, 1590_._615_._peg_._1097, 1590_._615_._peg_._462, 1590_._615_._peg_._450, 1590_._615_._peg_._451, 1590_._615_._peg_._2497

Subsystem: Peptidoglycan biosynthesis